AGORA2 Staphylococcus aureus subsp aureus 333: Squalene and cholesterol synthesis
Organism: Staphylococcus aureus subsp aureus 333
5 reactions and 6 genes.

- CoA + H+ + Hydroxymethylglutaryl-CoA <-> Acetoacetyl-CoA + Acetyl-CoA + H2O in the cytosol. Hydroxymethylglutaryl CoA synthase (EC 2.3.3.10), encoded by B704_RS0100820 or B704_RS14970.
- ATP + (R)-mevalonate -> (R)-5-phosphonatomevalonate(3-) + ADP + H+ in the cytosol. Mevalonate Kinase (ATP) Cytosol, encoded by B704_RS0108260.
- (R)-5-phosphonatomevalonate(3-) + ATP -> (R)-5-Diphosphomevalonate + ADP in the cytosol. Phosphomevalonate Kinase, Cytosol, encoded by B704_RS0108270.
- (R)-5-Diphosphomevalonate + ATP -> ADP + CO2 + Isopentenyl diphosphate + phosphate in the cytosol. Diphosphomevalonate Decarboxylase, Cytosol, encoded by B704_RS0108265.
- Isopentenyl diphosphate <-> Dimethylallyl diphosphate in the cytosol. Isopentenyl-Diphosphate D-Isomerase (EC 5.3.3.2), encoded by B704_RS0105035.

Genes: B704_RS0108265, B704_RS0100820, B704_RS14970, B704_RS0105035, B704_RS0108260, B704_RS0108270